Path2Models BMID000000141068: Tyrosine metabolism
Organism: Bacillus cereus (strain ZK / E33L)
29 reactions and 100 genes.
The model assigns no subsystems; reactions are grouped by the KEGG pathway of their KEGG reaction, so a group may be only a fragment of its pathway. Arrows are two-way because the pipeline did not curate directions.

- 2 H(+) + succinate(2-) + NADPH ⇌ 4-oxobutanoate + H2O + NADP(+) in the intracellular. Succinate-semialdehyde:NADP+ oxidoreductase (EC 1.2.1.16, 1.2.1.79), encoded by BCZK0299 or BCZK2069 or MetaCyc_GHG7_347_MONOMER or MetaCyc_GHG7_2141_MONOMER.
- H(+) + H(+) + vanillylmandelate + NADPH ⇌ 3-methoxy-4-hydroxyphenylglycolaldehyde + H2O + NADP(+) in the intracellular. 3-Methoxy-4-hydroxyphenylglycolaldehyde:NADP+ oxidoreductase (EC 1.2.1.5), encoded by BCZK1178.
- H2O + dioxygen + L-Normetanephrine ⇌ NH4(+) + 3-methoxy-4-hydroxyphenylglycolaldehyde + hydrogen peroxide in the intracellular. L-Normetanephrine:oxygen oxidoreductase (deaminating) (copper-containing) (EC 1.4.3.4), encoded by BCZK1742 or BCZK1830 or MetaCyc_GHG7_1818_MONOMER or MetaCyc_GHG7_1906_MONOMER.
- 2 H(+) + NADH(2-) + vanillylmandelate ⇌ 3-methoxy-4-hydroxyphenylglycolaldehyde + H2O + NAD(+) in the intracellular. 3-Methoxy-4-hydroxyphenylglycolaldehyde:NAD+ oxidoreductase (EC 1.2.1.3, 1.2.1.5), encoded by BCZK1178 or MetaCyc_GHG7_3330_MONOMER.
- H(+) + H2O + dioxygen + Metanephrine ⇌ H(+) + 3-methoxy-4-hydroxyphenylglycolaldehyde + hydrogen peroxide + methylammonium in the intracellular. L-Metanephrine:oxygen oxidoreductase (deaminating) (flavin-containing) (EC 1.4.3.4), encoded by BCZK1742 or BCZK1830 or MetaCyc_GHG7_1818_MONOMER or MetaCyc_GHG7_1906_MONOMER.
- H2O + R-adrenaline + dioxygen ⇌ 3,4-dihydroxymandelaldehyde + hydrogen peroxide + methylammonium in the intracellular. 4-[(1R)-1-Hydroxy-2-(methylamino)ethyl]-1,2-benzenediol:oxygen oxidoreductase(deaminating)(flavin-containing) (EC 1.4.3.4), encoded by BCZK1742 or BCZK1830 or MetaCyc_GHG7_1818_MONOMER or MetaCyc_GHG7_1906_MONOMER.
- H(+) + H2O + dioxygen + noradrenaline ⇌ H(+) + NH4(+) + 3,4-dihydroxymandelaldehyde + hydrogen peroxide in the intracellular. 4-[(1R)-2-Amino-1-hydroxyethyl]-1,2-benzenediol:oxygen oxidoreductase(deaminating)(flavin-containing) (EC 1.4.3.4), encoded by BCZK1742 or BCZK1830 or MetaCyc_GHG7_1818_MONOMER or MetaCyc_GHG7_1906_MONOMER.
- H(+) + H(+) + NADH(2-) + 3,4-dihydroxymandelate ⇌ 3,4-dihydroxymandelaldehyde + H2O + NAD(+) in the intracellular. 3,4-Dihydroxymandelaldehyde:NAD+ oxidoreductase (EC 1.2.1.3, 1.2.1.5), encoded by BCZK1178 or MetaCyc_GHG7_3330_MONOMER.
- H(+) + H(+) + 3,4-dihydroxymandelate + NADPH ⇌ 3,4-dihydroxymandelaldehyde + H2O + NADP(+) in the intracellular. 3,4-Dihydroxymandelaldehyde:NADP+ oxidoreductase (EC 1.2.1.5), encoded by BCZK1178.
- 3,4-dihydroxyphenylethyleneglycol + NAD(+) ⇌ H(+) + NADH(2-) + 3,4-dihydroxymandelaldehyde in the intracellular. 3,4-dihydroxyphenylethyleneglycol:NAD+ oxidoreductase (EC 1.1.1.1), encoded by BCZK0168 or BCZK0681 or BCZK2005 or BCZK2048 or BCZK2331 or BCZK2838 or BCZK3221 or BCZK4115 or MetaCyc_GHG7_192_MONOMER or MetaCyc_GHG7_767_MONOMER or MetaCyc_GHG7_2078_MONOMER or MetaCyc_GHG7_2121_MONOMER or MetaCyc_GHG7_2401_MONOMER or MetaCyc_GHG7_2460_MONOMER or MetaCyc_GHG7_2906_MONOMER or MetaCyc_GHG7_3288_MONOMER or MetaCyc_GHG7_4176_MONOMER.
- 2 H(+) + NADH(2-) + succinate(2-) ⇌ 4-oxobutanoate + H2O + NAD(+) in the intracellular. Succinate-semialdehyde:NAD+ oxidoreductase (EC 1.2.1.16, 1.2.1.24), encoded by BCZK0299 or BCZK2069.
- 2 H(+) + NADH(2-) + (3,4-dihydroxyphenyl)acetate ⇌ 3,4-dihydroxyphenylacetaldehyde + H2O + NAD(+) in the intracellular. 3,4-Dihydroxyphenylacetaldehyde:NAD+ oxidoreductase (EC 1.2.1.29, 1.2.1.3, 1.2.1.5), encoded by BCZK1178 or MetaCyc_GHG7_3330_MONOMER.
- H(+) + H(+) + NADPH + (3,4-dihydroxyphenyl)acetate ⇌ 3,4-dihydroxyphenylacetaldehyde + H2O + NADP(+) in the intracellular. 3,4-Dihydroxyphenylacetaldehyde:NADP+ oxidoreductase (EC 1.2.1.5), encoded by BCZK1178.
- H2O + dopamine + dioxygen ⇌ 3,4-dihydroxyphenylacetaldehyde + NH4(+) + hydrogen peroxide in the intracellular. 4-(2-Aminoethyl)-1,2-benzenediol:oxygen oxidoreductase(deaminating)(flavin-containing) (EC 1.4.3.21, 1.4.3.4, 1.4.3.6, 1.4.9.2), encoded by BCZK1742 or BCZK1830 or MetaCyc_GHG7_1818_MONOMER or MetaCyc_GHG7_1906_MONOMER.
- H2O + 3-methoxytyramine + dioxygen ⇌ NH4(+) + hydrogen peroxide + (4-hydroxy-3-methoxyphenyl)acetaldehyde in the intracellular. 3-Methoxytyramine:oxygen oxidoreductase (deaminating) (copper-containing) (EC 1.4.3.4), encoded by BCZK1742 or BCZK1830.
- H2O + (4-hydroxy-3-methoxyphenyl)acetaldehyde + NAD(+) ⇌ H(+) + H(+) + NADH(2-) + homovanillate in the intracellular. 3-Methoxy-4-hydroxyphenylacetaldehyde:NAD+ oxidoreductase (EC 1.2.1.5), encoded by BCZK1178.
- H2O + (4-hydroxy-3-methoxyphenyl)acetaldehyde + NADP(+) ⇌ H(+) + H(+) + homovanillate + NADPH in the intracellular. 3-Methoxy-4-hydroxyphenylacetaldehyde:NADP+ oxidoreductase (EC 1.2.1.5), encoded by BCZK1178.
- H2O + (4-hydroxyphenyl)acetaldehyde + NAD(+) ⇌ 2 H(+) + NADH(2-) + 4-hydroxyphenylacetate in the intracellular. 4-Hydroxyphenylacetaldehyde:NAD+ oxidoreductase (EC 1.2.1.29, 1.2.1.5, 1.2.1.53), encoded by BCZK1178.
- H2O + (4-hydroxyphenyl)acetaldehyde + NADP(+) ⇌ H(+) + H(+) + 4-hydroxyphenylacetate + NADPH in the intracellular. 4-Hydroxyphenylacetaldehyde:NADP+ oxidoreductase (EC 1.2.1.5), encoded by BCZK1178.
- H(+) + NADH(2-) + (4-hydroxyphenyl)acetaldehyde ⇌ 2-(4-hydroxyphenyl)ethanol + NAD(+) in the intracellular. 4-Hydroxyphenylethanol:NAD+ oxidoreductase (EC 1.1.1.1, 1.1.1.90), encoded by MetaCyc_GHG7_192_MONOMER or MetaCyc_GHG7_767_MONOMER or MetaCyc_GHG7_2078_MONOMER or MetaCyc_GHG7_2121_MONOMER or MetaCyc_GHG7_2401_MONOMER or MetaCyc_GHG7_2460_MONOMER or MetaCyc_GHG7_2906_MONOMER or MetaCyc_GHG7_3288_MONOMER or MetaCyc_GHG7_4176_MONOMER.
- H2O + dioxygen + tyramine ⇌ NH4(+) + hydrogen peroxide + (4-hydroxyphenyl)acetaldehyde in the intracellular. Tyramine:oxygen oxidoreductase(deaminating)(flavin-containing) (EC 1.4.3.21, 1.4.3.22, 1.4.3.4, 1.4.3.6, 1.4.9.2), encoded by BCZK1742 or BCZK1830.
- H(+) + H2O + dioxygen + L-tyrosine zwitterion ⇌ H(+) + NH4(+) + 3-(4-hydroxyphenyl)pyruvate + hydrogen peroxide in the intracellular. L-Tyrosine:oxygen oxidoreductase (deaminating) (EC 1.4.3.2), encoded by BCZK1400 or BCZK1427 or BCZK2675.
- CO(2) + homogentisate ⇌ 3-(4-hydroxyphenyl)pyruvate + dioxygen in the intracellular. 4-Hydroxyphenylpyruvate:oxygen oxidoreductase (hydroxylating,decarboxylating) (EC 1.13.11.27), encoded by BCZK0215 or MetaCyc_GHG7_238_MONOMER.
- 2-oxoglutarate + L-tyrosine zwitterion ⇌ 3-(4-hydroxyphenyl)pyruvate + L-glutamate in the intracellular. L-tyrosine:2-oxoglutarate aminotransferase (EC 2.6.1.1, 2.6.1.5, 2.6.1.57, 2.6.1.9), encoded by BCZK1427 or BCZK1400 or BCZK2675.
- pyruvate + L-tyrosine zwitterion ⇌ 3-(4-hydroxyphenyl)pyruvate + L-alanine zwitterion in the intracellular. L-tyrosine:pyruvate aminotransferase (EC 2.6.1.58), encoded by BCZK1400 or BCZK1427 or BCZK2675.
- H(+) + 4-maleylacetoacetate ⇌ homogentisate + dioxygen in the intracellular. Homogentisate:oxygen 1,2-oxidoreductase (decyclizing) (EC 1.13.11.5), encoded by BCZK0217 or MetaCyc_GHG7_240_MONOMER.
- H(+) + CoA + p-Hydroxyphenylacetylglycine ⇌ glycine + 4-Hydroxyphenylacetyl-CoA in the intracellular. R04777 (EC 2.3.1.-), encoded by BCZK0496 or BCZK0499 or BCZK1121 or BCZK1238 or BCZK1465 or BCZK1679 or BCZK1886 or BCZK1891 or BCZK1895 or BCZK1897 or BCZK1954 or BCZK2166 or BCZK2167 or BCZK2307 or BCZK2347 or BCZK2395 or BCZK2414 or BCZK2440 or BCZK2447 or BCZK2497 or BCZK2522 or BCZK2533 or BCZK2553 or BCZK2592 or BCZK2654 or BCZK2657 or BCZK2658 or BCZK2672 or BCZK2681 or BCZK2685 or BCZK2777 or BCZK2820 or BCZK2822 or BCZK3043 or BCZK3057 or BCZK3124 or BCZK3125 or BCZK3126 or BCZK3187 or BCZK3204 or BCZK3254 or BCZK3334 or BCZK3680 or BCZK4094 or BCZK4362 or BCZK4516.
- H(+) + S-adenosyl-L-homocysteine + Hordenine ⇌ S-adenosyl-L-methionine + N-methyltyraminium in the intracellular. R03943 (EC 2.1.1.-), encoded by BCZK0400 or BCZK1102 or BCZK1147 or BCZK1326 or BCZK1776 or BCZK2154 or BCZK2230 or BCZK2320 or BCZK2333 or BCZK2527 or BCZK2798 or BCZK3058 or BCZK3071 or BCZK3356 or BCZK4127 or BCZK4500 or BCZK4577 or BCZK4767.
- H2O + 4-fumarylacetoacetate(2-) ⇌ H(+) + acetoacetate + fumarate(2-) in the intracellular. 4-fumarylacetoacetate fumarylhydrolase (EC 3.7.1.2), encoded by MetaCyc_GHG7_239_MONOMER or MetaCyc_GHG7_1130_MONOMER.